Pathway: Taurine and hypotaurine metabolism - Brucella abortus bv. 9 C68
KEGG pathway babu00430
Organism: Brucella abortus bv. 9 C68 (Prokaryotes > Bacteria > Alphaproteobacteria > Brucella)
Projected from a reference pathway through KEGG orthologs, so not all of it need apply to this organism.
Class: Metabolism > Metabolism of other amino acids

Reactions
Acetyl phosphate <=> Acetate. ATP + Acetate <=> ADP + Acetyl phosphate (R00315, EC 2.7.2.1). Catalysed by acetate kinase: ackA (DK53_2794).
L-Cysteate => Taurine. L-Cysteate <=> Taurine + CO2 (R01682, EC 4.1.1.15). Catalysed by glutamate decarboxylase: DK53_2820.
L-Glutamate => 2-Oxoglutarate. L-Glutamate + NAD+ + H2O <=> 2-Oxoglutarate + Ammonia + NADH + H+ (R00243, EC 1.4.1.2). Catalysed by glutamate dehydrogenase: DK53_1750.
3-Sulfino-L-alanine => Hypotaurine. 3-Sulfino-L-alanine <=> Hypotaurine + CO2 (R02466, EC 4.1.1.15). Catalysed by glutamate decarboxylase: DK53_2820.
